# Biosynthesis of amino acids - Halichoeres trimaculatus (threespot wrasse)
KEGG pathway htc01230
Organism: Halichoeres trimaculatus (threespot wrasse) (Eukaryotes > Animals > Fishes > other Teleostei)
Projected from a reference pathway through KEGG orthologs, so not all of it need apply to this organism.
Only part of this genome's gene assignments is listed here.
Class: Pathway map

[Glycolysis, core module involving three-carbon compounds (module M00002, complete in this genome)]
1. Glycerone phosphate <=> D-Glyceraldehyde 3-phosphate. D-Glyceraldehyde 3-phosphate <=> Glycerone phosphate (R01015, EC 5.3.1.1). Catalysed by triosephosphate isomerase (TIM): tpi1b (141800733), tpi1a (141803590).
2. D-Glyceraldehyde 3-phosphate <=> 3-Phospho-D-glyceroyl phosphate. D-Glyceraldehyde 3-phosphate + Orthophosphate + NAD+ <=> 3-Phospho-D-glyceroyl phosphate + NADH + H+ (R01061, EC 1.2.1.12). Catalysed by glyceraldehyde 3-phosphate dehydrogenase (phosphorylating): gapdh (141801030), 141802896.
3. 3-Phospho-D-glyceroyl phosphate <=> 3-Phospho-D-glycerate. ATP + 3-Phospho-D-glycerate <=> ADP + 3-Phospho-D-glyceroyl phosphate (R01512, EC 2.7.2.3). Catalysed by phosphoglycerate kinase: pgk1 (141792132).
4. 3-Phospho-D-glycerate <=> 2-Phospho-D-glycerate. 2-Phospho-D-glycerate <=> 3-Phospho-D-glycerate (R01518, EC 5.4.2.11). Catalysed by 2,3-bisphosphoglycerate-dependent phosphoglycerate mutase: pgam1b (141787227), 141795595, pgam2 (141805523).
5. 2-Phospho-D-glycerate <=> Phosphoenolpyruvate. 2-Phospho-D-glycerate <=> Phosphoenolpyruvate + H2O (R00658, EC 4.2.1.11). Catalysed by enolase 1/2/3: eno1b (141796168), eno1a (141799284), 141801152, 141802809, eno3 (141811111).
6. Phosphoenolpyruvate => Pyruvate. ATP + Pyruvate <=> ADP + Phosphoenolpyruvate (R00200, EC 2.7.1.40). Catalysed by pyruvate kinase: pkma (141787438), pkmb (141796439), pklr (141800408).

[Urea cycle (module M00029, complete in this genome)]
1. Ammonia => Carbamoyl phosphate. 2 ATP + Ammonia + CO2 + H2O <=> 2 ADP + Orthophosphate + Carbamoyl phosphate (R00149, EC 6.3.4.16). Catalysed by carbamoyl-phosphate synthase (ammonia): cps1 (141808080).
2. Carbamoyl phosphate + L-Ornithine => L-Citrulline. Carbamoyl phosphate + L-Ornithine <=> Orthophosphate + L-Citrulline (R01398, EC 2.1.3.3). Catalysed by ornithine carbamoyltransferase: otc (141808292).
3. L-Citrulline + L-Aspartate => N-(L-Arginino)succinate. ATP + L-Citrulline + L-Aspartate <=> AMP + Diphosphate + N-(L-Arginino)succinate (R01954, EC 6.3.4.5). Catalysed by argininosuccinate synthase: ass1 (141805390).
4. N-(L-Arginino)succinate => L-Arginine + Fumarate. N-(L-Arginino)succinate <=> Fumarate + L-Arginine (R01086, EC 4.3.2.1). Catalysed by argininosuccinate lyase: asl (141791639).
5. L-Arginine => L-Ornithine + Urea. L-Arginine + H2O <=> L-Ornithine + Urea (R00551, EC 3.5.3.1). Catalysed by arginase: arg1 (141785163), arg2 (141807097).

[Citrate cycle, first carbon oxidation, oxaloacetate => 2-oxoglutarate (module M00010, complete in this genome)]
1. Oxaloacetate + Acetyl-CoA => Citrate. Citrate + CoA <=> Acetyl-CoA + H2O + Oxaloacetate (R00351, EC 2.3.3.1). Catalysed by citrate synthase: cs (141799624).
2. Citrate => Isocitrate. Citrate <=> cis-Aconitate + H2O (R01325, EC 4.2.1.3). Catalysed by aconitate hydratase: aco1 (141784373), aco2 (141785180), 141809485. Then: Isocitrate <=> cis-Aconitate + H2O (R01900, EC 4.2.1.3). Catalysed by aconitate hydratase: aco1, aco2, 141809485. Alternatively: Citrate <=> Isocitrate (R01324, EC 4.2.1.3). Catalysed by aconitate hydratase: aco1, aco2, 141809485.
3. Isocitrate => 2-Oxoglutarate. Isocitrate + NADP+ <=> Oxalosuccinate + NADPH + H+ (R01899, EC 1.1.1.42). Catalysed by isocitrate dehydrogenase: 141788228, idh2 (141796833), idh1 (141808251). Then: Oxalosuccinate <=> 2-Oxoglutarate + CO2 (R00268, EC 1.1.1.42). Catalysed by isocitrate dehydrogenase: 141788228, idh2, idh1. Alternatively: Isocitrate + NADP+ <=> 2-Oxoglutarate + CO2 + NADPH + H+ (R00267, EC 1.1.1.42). Catalysed by isocitrate dehydrogenase: 141788228, idh2, idh1. Alternatively: Isocitrate + NAD+ <=> 2-Oxoglutarate + CO2 + NADH + H+ (R00709, EC 1.1.1.41). Catalysed by isocitrate dehydrogenase (NAD+): 141787719, idh3b (141795247), idh3a (141796335), 141798942, idh3g (141798966).

[Serine biosynthesis, glycerate-3P => serine (module M00020, complete in this genome)]
1. 3-Phospho-D-glycerate <=> 3-Phosphonooxypyruvate. 3-Phospho-D-glycerate + NAD+ <=> 3-Phosphonooxypyruvate + NADH + H+ (R01513, EC 1.1.1.95). Catalysed by D-3-phosphoglycerate dehydrogenase / 2-oxoglutarate reductase: phgdh (141808347).
2. 3-Phosphonooxypyruvate <=> O-Phospho-L-serine. O-Phospho-L-serine + 2-Oxoglutarate <=> 3-Phosphonooxypyruvate + L-Glutamate (R04173, EC 2.6.1.52). Catalysed by phosphoserine aminotransferase: psat1 (141790550).
3. O-Phospho-L-serine => L-Serine. O-Phospho-L-serine + H2O <=> L-Serine + Orthophosphate (R00582, EC 3.1.3.3). Catalysed by phosphoserine phosphatase: psph (141798352).

[Pentose phosphate pathway, non-oxidative phase, fructose-6P => ribose-5P (module M00007, complete in this genome)]
1. D-Fructose 6-phosphate + D-Glyceraldehyde 3-phosphate <=> D-Erythrose 4-phosphate + D-Xylulose 5-phosphate. Reaction R01067.
2. D-Erythrose 4-phosphate + D-Fructose 6-phosphate <=> Sedoheptulose 7-phosphate + D-Glyceraldehyde 3-phosphate. Sedoheptulose 7-phosphate + D-Glyceraldehyde 3-phosphate <=> D-Erythrose 4-phosphate + D-Fructose 6-phosphate (R08575, EC 2.2.1.2). Catalysed by transaldolase: taldo1 (141787848).
3. Sedoheptulose 7-phosphate + D-Glyceraldehyde 3-phosphate <=> D-Ribose 5-phosphate + D-Xylulose 5-phosphate. Reaction R01641.
4. D-Xylulose 5-phosphate <=> D-Ribulose 5-phosphate. D-Ribulose 5-phosphate <=> D-Xylulose 5-phosphate (R01529, EC 5.1.3.1). Catalysed by ribulose-phosphate 3-epimerase: rpe (141808368).
5. D-Ribulose 5-phosphate <=> D-Ribose 5-phosphate. D-Ribose 5-phosphate <=> D-Ribulose 5-phosphate (R01056, EC 5.3.1.6). Catalysed by ribose 5-phosphate isomerase A: rpia (141807045).

[Proline biosynthesis, glutamate => proline (module M00015, complete in this genome)]
1. L-Glutamate => L-Glutamyl 5-phosphate. ATP + L-Glutamate <=> ADP + L-Glutamyl 5-phosphate (R00239, EC 2.7.2.11). Catalysed by delta-1-pyrroline-5-carboxylate synthetase: aldh18a1 (141785554), 141795520.
2. L-Glutamyl 5-phosphate => L-Glutamate 5-semialdehyde. L-Glutamate 5-semialdehyde + Orthophosphate + NADP+ <=> L-Glutamyl 5-phosphate + NADPH + H+ (R03313, EC 1.2.1.41). Catalysed by delta-1-pyrroline-5-carboxylate synthetase: aldh18a1, 141795520.
3. L-Glutamate 5-semialdehyde => (S)-1-Pyrroline-5-carboxylate. L-Glutamate 5-semialdehyde <=> (S)-1-Pyrroline-5-carboxylate + H2O (R03314). Non-enzymatic.
4. (S)-1-Pyrroline-5-carboxylate => L-Proline. L-Proline + NADP+ <=> (S)-1-Pyrroline-5-carboxylate + NADPH + H+ (R01251, EC 1.5.1.2). Catalysed by pyrroline-5-carboxylate reductase: pycr1b (141787206), pycr3 (141789123), 141809660.

[Further reactions]
3-Methyl-2-oxobutanoic acid <=> L-Valine. L-Valine + 2-Oxoglutarate <=> 3-Methyl-2-oxobutanoic acid + L-Glutamate (R01214, EC 2.6.1.42). Catalysed by branched-chain amino acid aminotransferase: bcat2 (141810039), bcat1 (141810588).
(S)-3-Methyl-2-oxopentanoic acid <=> L-Isoleucine. L-Isoleucine + 2-Oxoglutarate <=> (S)-3-Methyl-2-oxopentanoic acid + L-Glutamate (R02199, EC 2.6.1.42). Catalysed by branched-chain amino acid aminotransferase: bcat2, bcat1.
L-Homocysteine => L-Methionine. 5-Methyltetrahydrofolate + L-Homocysteine <=> Tetrahydrofolate + L-Methionine (R00946, EC 2.1.1.13). Catalysed by 5-methyltetrahydrofolate--homocysteine methyltransferase: mtr (141785542).
L-Glutamate => N-Acetyl-L-glutamate. Acetyl-CoA + L-Glutamate <=> CoA + N-Acetyl-L-glutamate (R00259, EC 2.3.1.1). Catalysed by N-acetylglutamate synthase: nags (141810171).
L-Threonine => 2-Oxobutanoate. L-Threonine <=> 2-Oxobutanoate + Ammonia (R00996, EC 4.3.1.19). Catalysed by threonine dehydratase: 141795580; L-serine/L-threonine ammonia-lyase: 141790812, sdsl (141806334).
L-Methionine => S-Adenosyl-L-methionine. Orthophosphate + Diphosphate + S-Adenosyl-L-methionine <=> ATP + L-Methionine + H2O (R00177, EC 2.5.1.6). Catalysed by S-adenosylmethionine synthetase: mat2ab (141790847), mat2b (141791957), mat1a (141794848), mat2al (141805345), mat2aa (141805636).
N-Acetylornithine => L-Ornithine. N-Acetylornithine + H2O <=> Acetate + L-Ornithine (R00669, EC 3.5.1.14). Catalysed by aminoacylase: 141795949.
D-Fructose 6-phosphate <=> D-Fructose 1,6-bisphosphate. ATP + D-Fructose 6-phosphate <=> ADP + D-Fructose 1,6-bisphosphate (R00756, EC 2.7.1.11). Catalysed by 6-phosphofructokinase 1: pfkmb (141787147), pfkma (141798910), 141803961, pfkpa (141807192), pfkla (141808011).
D-Fructose 1,6-bisphosphate <=> D-Glyceraldehyde 3-phosphate. D-Fructose 1,6-bisphosphate <=> Glycerone phosphate + D-Glyceraldehyde 3-phosphate (R01068, EC 4.1.2.13). Catalysed by fructose-bisphosphate aldolase, class I: 141785020, aldocb (141791531), aldob (141793216), 141797714.
Phenylpyruvate => L-Phenylalanine. L-Phenylalanine + 2-Oxoglutarate <=> Phenylpyruvate + L-Glutamate (R00694, EC 2.6.1.1). Catalysed by aspartate aminotransferase, cytoplasmic: 141785142, got1l1 (141790683), got1 (141794987); aspartate aminotransferase, mitochondrial: got2b (141787778).
3-(4-Hydroxyphenyl)pyruvate => L-Tyrosine. L-Tyrosine + 2-Oxoglutarate <=> 3-(4-Hydroxyphenyl)pyruvate + L-Glutamate (R00734, EC 2.6.1.1). Catalysed by aspartate aminotransferase, cytoplasmic: 141785142, got1l1, got1; aspartate aminotransferase, mitochondrial: got2b.
L-Serine + L-Homocysteine => L-Cystathionine. L-Serine + L-Homocysteine <=> L-Cystathionine + H2O (R01290, EC 4.2.1.22). Catalysed by cystathionine beta-synthase: cbsa (141786031).
D-Ribose 5-phosphate => 5-Phospho-alpha-D-ribose 1-diphosphate. ATP + D-Ribose 5-phosphate <=> AMP + 5-Phospho-alpha-D-ribose 1-diphosphate (R01049, EC 2.7.6.1). Catalysed by ribose-phosphate pyrophosphokinase: 141786132, prps1b (141793012).
Pyruvate => Oxaloacetate. ATP + Pyruvate + HCO3- <=> ADP + Orthophosphate + Oxaloacetate (R00344, EC 6.4.1.1). Catalysed by pyruvate carboxylase: pcxb (141811295).
L-Aspartate <=> Oxaloacetate. L-Aspartate + 2-Oxoglutarate <=> Oxaloacetate + L-Glutamate (R00355, EC 2.6.1.1). Catalysed by aspartate aminotransferase, cytoplasmic: 141785142, got1l1, got1; aspartate aminotransferase, mitochondrial: got2b.
L-Aspartate => L-Asparagine. ATP + L-Aspartate + L-Glutamine + H2O <=> AMP + Diphosphate + L-Asparagine + L-Glutamate (R00578, EC 6.3.5.4). Catalysed by asparagine synthase (glutamine-hydrolysing): asns (141803420).
L-Threonine <=> Glycine. L-Threonine <=> Glycine + Acetaldehyde (R00751, EC 4.1.2.48). Catalysed by threonine aldolase: tha1 (141785207).
L-Serine => Pyruvate. L-Serine <=> Pyruvate + Ammonia (R00220, EC 4.3.1.17, 4.3.1.19). Catalysed by threonine dehydratase: 141795580; L-serine/L-threonine ammonia-lyase: 141790812, sdsl.
(S)-1-Pyrroline-5-carboxylate => L-Proline. L-Proline + NAD+ <=> (S)-1-Pyrroline-5-carboxylate + NADH + H+ (R01248, EC 1.5.1.2). Catalysed by pyrroline-5-carboxylate reductase: pycr1b, pycr3, 141809660.
L-Phenylalanine => L-Tyrosine. Tetrahydrobiopterin + L-Phenylalanine + Oxygen <=> Dihydrobiopterin + L-Tyrosine + H2O (R01795, EC 1.14.16.1). Catalysed by phenylalanine-4-hydroxylase: pah (141810493).
L-Leucine <=> 4-Methyl-2-oxopentanoate. L-Leucine + 2-Oxoglutarate <=> 4-Methyl-2-oxopentanoate + L-Glutamate (R01090, EC 2.6.1.42). Catalysed by branched-chain amino acid aminotransferase: bcat2, bcat1.

[Modules complete in this genome]
Serine biosynthesis, glycerate-3P => serine (M00020)
Urea cycle (M00029)
Citrate cycle, first carbon oxidation, oxaloacetate => 2-oxoglutarate (M00010)
Glycolysis, core module involving three-carbon compounds (M00002)
PRPP biosynthesis, ribose-5P => PRPP (M00005)
Pentose phosphate pathway, non-oxidative phase, fructose-6P => ribose-5P (M00007)
Proline biosynthesis, glutamate => proline (M00015)
Arginine biosynthesis, ornithine => arginine (M00844)
